376_genome (pavan-kumar-s/community_modelling): hydrogen to fumarate electron transfer
Organism: an organism or community that the file does not name
5 reactions and 3 genes.

1. fumarate reductase (rxn08527_c0), EC 1.3.5.1
   Fumarate + Menaquinol 8 => Succinate + Menaquinone 8  (cytosol)
   Genes: NODE_1_200805_202775 or NODE_1_513020_511458

2. succinate dehydrogenase (menaquinol 7:0 proton) (rxn13706_c0), EC 1.3.5.1
   Fumarate [cytosol] + mql7 [extracellular space] <=> Succinate [cytosol] + Menaquinone 7 [extracellular space]
   Genes: NODE_1_200805_202775 or NODE_1_513020_511458

3. fumarate reductase (rxn08528_c0), EC 1.3.5.1
   Fumarate + 2-Demethylmenaquinol 8 => Succinate + 2-Demethylmenaquinone 8  (cytosol)
   Genes: NODE_1_200805_202775 or NODE_1_513020_511458

4. fumarate reductase (rxn10619_c0), EC 1.3.5.4
   Fumarate + Menaquinol6 => Succinate + Menaquinone6  (cytosol)
   Genes: NODE_1_512933_511449

5. succinate dehydrogenase (methylmenaquinol 7: 0proton) (rxn13707_c0), EC 1.3.5.1
   Fumarate [cytosol] + methymenaquinol 7 [extracellular space] => Succinate [cytosol] + methylmenaquinone 7 [extracellular space]
   Genes: NODE_1_200805_202775 or NODE_1_513020_511458